One subsystem of Reduced_model_CF_WT_P2_Bio142 (LewisLabUCSD/iCHO3K), a genome-scale metabolic model of an organism or community that the file does not name: 13 reactions and 77 genes.

reaction | equation | compartment | EC | gene rule | PMID
Ganglioside O-acetylation | acetyl-coa + gd3 => coenzyme a + 9-o-acetylated gd3 | cytosol | - | Slc33a1 | -
Ganglioside O-acetylation | acetyl-coa + gd3 => coenzyme a + 9-o-acetylated gd3 | Golgi apparatus | - | Slc33a1 | -
Sialidase, Cytosol (Neu2) | h2o + ganglioside gm1 => n-acetylneuraminate + gibberellin a1(1-) | cytosol | - | Neu2 | -
serine C-palmitoyltransferase | proton + l-serine + palmitoyl-coa (n-c16:0coa) => co2 + coenzyme a + 3 dehydrosphinganine c18h38no2 | cytosol | 2.3.1.50 | (Sptlc1 and Sptlc2) or (Sptlc1 and Sptlc3) | -
3-Dehydrosphinganine reductase | proton + nicotinamide adenine dinucleotide phosphate - reduced + 3 dehydrosphinganine c18h38no2 => nicotinamide adenine dinucleotide phosphate + sphinganine c18h40no2 | cytosol | 1.1.1.102 | Kdsr | -
Sphingosine N-Acyltransferase | sphinganine c18h40no2 + rtotal2coa c => proton + coenzyme a + dihydroceramide | cytosol | - | Cers4 or Cers5 or Cers2 or Cers3 or Cers6 or Cers1 | -
dihydroceramide desaturase | flavin adenine dinucleotide oxidized + dihydroceramide => flavin adenine dinucleotide reduced + n-acylsphingosine | cytosol | - | LOC100760423 or Degs2 | -
Ceramide kinase | atp c10h12n5o13p3 + n-acylsphingosine => proton + adp c10h12n5o10p2 + ceramide 1-phosphate(2-) | cytosol | - | Cerk | -
Sphingomyelin synthase (cho) | phosphatidylcholine + n-acylsphingosine => Diacylglycerol + sphingomyelin betaine | cytosol | - | Sgms1 or Sgms2 | -
Sphingomyelin Phosphodiesterase | h2o + sphingomyelin betaine => proton + n-acylsphingosine + choline phosphate c5h13no4p | cytosol | - | Smpd3 or Smpd2 or Smpd4 or Smpd1 or Enpp7 | -
Ceramidase | proton + h2o + dihydroceramide <=> sphinganine c18h40no2 + r total 2 position | cytosol | - | Acer3 or Asah1 or Acer1 or Acer2 or Asah2 | -
Ceramide glucosyltransferase | udpglucose + n-acylsphingosine => proton + udp c9h11n2o12p2 + d-glucosyl-n-acylsphingosine | endoplasmic reticulum | - | Ugcg | -
HMR 0765 | d-glucosyl-n-acylsphingosine + udpgalactose => proton + udp c9h11n2o12p2 + galactosyl glucosyl ceramide | endoplasmic reticulum | - | Glt8d1 or B4galt7 or Pigv or Pigb or Pomgnt1 or B4galt1 or Uggt2 or Galntl5 or Galnt7 or B4galt2 or A4gnt or B4galt6 or Glt8d2 or B4galt4 or LOC100760777 or Stt3a or Uggt1 or B4galnt3 or Pigm or Ogt or Gbgt1 or B3gnt7 or B4galt5 or B4galt3 or B3galt2 or B3galnt2 or Poglut1 or Stt3b or B4galnt2 or Mgat5b or B3gnt2 or B3galt1 or Fut9 or Fut10 or B3gntl1 or B3gnt4 or B3gnt5 or B3gnt8 or B3gnt3 or Fut7 or B3galt5 or B3glct or Fut4 or Fut11 or B3gnt6 or LOC100761532 or Mgat4d or B3gnt9 or Alg1 | -

Genes: Kdsr, Cerk, LOC100760423, Degs2, Slc33a1, Cers4, Cers5, Cers2, Cers3, Cers6, Cers1, Acer3, Asah1, Acer1, Acer2, Asah2, Glt8d1, B4galt7, Pigv, Pigb, Pomgnt1, B4galt1, Uggt2, Galntl5, Galnt7, B4galt2, A4gnt, B4galt6, Glt8d2, B4galt4, LOC100760777, Stt3a, Uggt1, B4galnt3, Pigm, Ogt, Gbgt1, B3gnt7, B4galt5, B4galt3, B3galt2, B3galnt2, Poglut1, Stt3b, B4galnt2, Mgat5b, B3gnt2, B3galt1, Fut9, Fut10, B3gntl1, B3gnt4, B3gnt5, B3gnt8, B3gnt3, Fut7, B3galt5, B3glct, Fut4, Fut11, B3gnt6, LOC100761532, Mgat4d, B3gnt9, Alg1, Neu2, Sptlc1, Sptlc2, Sptlc3, Smpd3, Smpd2, Smpd4, Smpd1, Enpp7, Sgms1, Sgms2, Ugcg

Subsystem: SPHINGOLIPID METABOLISM